Cholesterol biosynthesis 1 (Bloch pathway) in Homo sapiens
Subsystem of blankName (QuantitativeBiology/ai-hackathon-humangem), a genome-scale metabolic model of Homo sapiens. It holds 27 reactions and 19 genes.

- 2 H+ + HMG-CoA + 2 NADPH → (R)-mevalonate + CoA + 2 NADP+ in the cytosol. (R)-Mevalonate:NADP+ oxidoreductase (CoA acylating) (EC 1.1.1.34), encoded by HMGCR. PMID 10698924, 11108725, 12454262, 3745272, 3883347. Rhea 15989; KEGG R02082; MetaNetX MNXR100659, MNXR107304.
- (R)-mevalonate + ATP → (R)-5-phosphomevalonate + ADP + H+ in the cytosol. ATP:(R)-mevalonate 5-phosphotransferase (EC 2.7.1.36), encoded by MVK. PMID 1377680, 14730012, 11108725, 11111075, 12121718, 14730012, 17180682, 7904598. Rhea 17066, 17065; KEGG R02245; MetaNetX MNXR101495, MNXR124220.
- (R)-5-diphosphomevalonate + ADP ⇌ (R)-5-phosphomevalonate + ATP in the cytosol. ATP:(R)-5-phosphomevalonate phosphotransferase (EC 2.7.4.2), encoded by PMVK. PMID 16519518, 14729858, 10191291, 11108725, 12121718, 14729858, 17180682, 8663599. Rhea 16344, 16341; KEGG R03245; MetaNetX MNXR103043, MNXR124726.
- isopentenyl-pPP → dimethylallyl-PP in the cytosol. isopentenyl-diphosphate Delta3-Delta2-isomerase (EC 5.3.3.2), encoded by IDI1 or IDI2. PMID 8806705, 11108725, 12121718, 17180682, 8806705. Rhea 23284; KEGG R01123; MetaNetX MNXR100796.
- 2 farnesyl-PP → PPi + presqualene-PP in the cytosol. farnesyl-diphosphate:farnesyl-diphosphate farnesyltransferase (EC 2.5.1.21), encoded by FDFT1. PMID 10896663, 11108725, 1527001, 17180682, 7864626, 8509416. Rhea 22672; KEGG R00702; MetaNetX MNXR103264.
- H+ + NADPH + presqualene-PP → NADP+ + PPi + squalene in the cytosol. presqualene-diphosphate diphosphate-lyase (reducing, squalene-forming) (EC 2.5.1.21), encoded by FDFT1. PMID 10896663, 10449533, 1527001, 7864626, 8509416. Rhea 22233, 22232; KEGG R02872; MetaNetX MNXR104539.
- H+ + NADPH + O2 + squalene → H2O + NADP+ + squalene 2,3-oxide in the cytosol. squalene,NADPH-hemoprotein:oxygen oxidoreductase (2,3-epoxidizing) (EC 1.14.13.132), encoded by SQLE. PMID 10666321, 10484604, 10666321, 11108725, 7946524, 8993542. Rhea 25282; KEGG R02874; MetaNetX MNXR104447.
- squalene 2,3-oxide → lanosterol in the cytosol. (S)-2,3-Epoxysqualene mutase (cyclizing, lanosterol-forming) (EC 5.4.99.7), encoded by LSS. PMID 8593458, 5918048, 10484604, 11108725, 7639730, 7946524, 8993542. Rhea 14621; KEGG R03199; MetaNetX MNXR101117, MNXR124219.
- H+ + lanosterol + NADPH + O2 → 4,4-dimethyl-14alpha-hydroxymethyl-5alpha-cholesta-8,24-dien-3beta-ol + H2O + NADP+ in the cytosol. MAR01477 (EC 1.14.13.70), encoded by CYP51A1.
- 4,4-dimethyl-14alpha-hydroxymethyl-5alpha-cholesta-8,24-dien-3beta-ol + H+ + NADPH + O2 → 4,4-dimethyl-14alpha-formyl-5alpha-cholesta-8,24-dien-3beta-ol + 2 H2O + NADP+ in the cytosol. MAR01478 (EC 1.14.13.70), encoded by CYP51A1.
- 4,4-dimethyl-14alpha-formyl-5alpha-cholesta-8,24-dien-3beta-ol + NADPH + O2 → 4,4-dimethyl-5alpha-cholesta-8,14,24-trien-3beta-ol + formate + H2O + NADP+ in the cytosol. lanosterol,[reduced NADPH---hemoprotein reductase]:oxygen oxidoreductase (14-methyl cleaving) (EC 1.14.13.70), encoded by CYP51A1. PMID 11111101. Rhea 25286; KEGG R05640.
- 4,4-dimethyl-5alpha-cholesta-8,14,24-trien-3beta-ol + H+ + NADPH → 14-demethyllanosterol + NADP+ in the cytosol. 4,4-dimethyl-5a-cholesta-8,24-dien-3b-ol:NADP+ D14-oxidoreductase (EC 1.3.1.70), encoded by LBR or TM7SF2. PMID 16784888, 11969204, 7946524. Rhea 18561; KEGG R05639; MetaNetX MNXR109728, MNXR124241.
- 14-demethyllanosterol + H+ + NADPH + O2 → 4alpha-hydroxymethyl-4beta-methyl-5alpha-cholesta-8,24-dien-3beta-ol + H2O + NADP+ in the cytosol. 14-demethyllanosterol,ferrocytochrome-b5:oxygen oxidoreductase (hydroxylating) (EC 1.14.13.72), encoded by MSMO1 or FAXDC2. KEGG R07509.
- 4alpha-hydroxymethyl-4beta-methyl-5alpha-cholesta-8,24-dien-3beta-ol + H+ + NADPH + O2 → 4alpha-formyl-4beta-methyl-5alpha-cholesta-8,24-dien-3beta-ol + 2 H2O + NADP+ in the cytosol. MAR01493 (EC 1.14.13.72), encoded by MSMO1 or FAXDC2.
- 4alpha-formyl-4beta-methyl-5alpha-cholesta-8,24-dien-3beta-ol + H+ + NADPH + O2 → 4alpha-carboxy-4beta-methyl-5alpha-cholesta-8,24-dien-3beta-ol + H2O + NADP+ in the cytosol. MAR01494 (EC 1.14.13.72), encoded by MSMO1 or FAXDC2.
- 4alpha-carboxy-4beta-methyl-5alpha-cholesta-8,24-dien-3beta-ol + NADP+ → 3-keto-4-methylzymosterol + CO2 + H+ + NADPH in the cytosol. MAR01495 (EC 1.1.1.170), encoded by NSDHL. PMID 10369263, 11969204, 12837764, 14506130, 7946524. Rhea 33447; KEGG R07494; MetaNetX MNXR111122.
- 3-keto-4-methylzymosterol + 3 H+ + NADP+ ⇌ 4alpha-methylzymosterol + NADPH in the cytosol. 4alpha-methylzymosterol:NADP+ 3-oxidoreductase (EC 1.1.1.270), encoded by HSD17B7. PMID 11969204, 10544267, 12732193, 12829805. Rhea 36379; KEGG R07495; MetaNetX MNXR111123, MNXR124772.
- 4alpha-methylzymosterol + H+ + NADPH + O2 → 4alpha-hydroxymethyl-5alpha-cholesta-8,24-dien-3beta-ol + H2O + NADP+ in the cytosol. MAR01502 (EC 1.14.13.72), encoded by MSMO1 or FAXDC2.
- 4alpha-hydroxymethyl-5alpha-cholesta-8,24-dien-3beta-ol + H+ + NADPH + O2 → 4alpha-formyl-5alpha-cholesta-8,24-dien-3beta-ol + 2 H2O + NADP+ in the cytosol. MAR01503 (EC 1.14.13.72), encoded by MSMO1 or FAXDC2.
- 4alpha-formyl-5alpha-cholesta-8,24-dien-3beta-ol + H+ + NADPH + O2 → 4alpha-carboxy-5alpha-cholesta-8,24-dien-3beta-ol + H2O + NADP+ in the cytosol. MAR01504 (EC 1.14.13.72), encoded by MSMO1 or FAXDC2.
- 4alpha-carboxy-5alpha-cholesta-8,24-dien-3beta-ol + NADP+ → 5alpha-cholesta-8,24-dien-3-one + CO2 + H+ + NADPH in the cytosol. MAR01505 (EC 1.1.1.170), encoded by NSDHL. PMID 14506130. MetaNetX MNXR124242.
- 5alpha-cholesta-8,24-dien-3-one + H+ + NADPH → NADP+ + zymosterol in the cytosol. MAR01509 (EC 1.1.1.270), encoded by HSD17B7. PMID 11969204. Rhea 33459; MetaNetX MNXR124771.
- zymosterol → 5alpha-cholesta-7,24-dien-3beta-ol in the cytosol. delta8,24-Cholestadien-3beta-ol delta7-delta8-isomerase (EC 5.3.3.5), encoded by EBP. PMID 10391218, 10391219, 12133002, 2422166, 7946524. Rhea 34000, 33999; KEGG R04804; MetaNetX MNXR109128, MNXR96689.
- 5alpha-cholesta-7,24-dien-3beta-ol + H+ + NADPH + O2 → 7-dehydrodesmosterol + 2 H2O + NADP+ in the cytosol. MAR01516 (EC 1.14.21.6), encoded by SC5D. PMID 12189593, 12812989, 11969204. Rhea 34003; KEGG R04667; MetaNetX MNXR101244, MNXR109034.
- 7-dehydrodesmosterol + H+ + NADPH → desmosterol + NADP+ in the cytosol. MAR01519 (EC 1.3.1.21), encoded by DHCR7. PMID 9465114, 15670717, 9465114, 11111101. Rhea 46740; KEGG R03724; MetaNetX MNXR124776, MNXR97383.
- desmosterol + H+ + NADPH → cholesterol + NADP+ in the cytosol. cholesterol:NADP+ Delta24-oxidoreductase (EC 1.3.1.72), encoded by DHCR24. PMID 11519011, 15670717, 7946524, 9465114. Rhea 36391; KEGG R01457; MetaNetX MNXR107005, MNXR124245.
- 4alpha-carboxy-4beta-methyl-5alpha-cholesta-8,24-dien-3beta-ol + NAD+ → 3-keto-4-methylzymosterol + CO2 + H+ + NADH in the cytosol. MAR01496 (EC 1.1.1.170), encoded by NSDHL. PMID 14506130, 10369263, 11969204, 12837764, 14506130, 7946524. MetaNetX MNXR124238.

Genes: HMGCR, MVK, PMVK, IDI1, IDI2, FDFT1, SQLE, LSS, CYP51A1, LBR, TM7SF2, MSMO1, FAXDC2, NSDHL, HSD17B7, EBP, SC5D, DHCR7, DHCR24